Riboflavin metabolism in an organism or community that the file does not name
Subsystem of Model Exported from COBRA Toolbox (Apolinario8/UC_projeto), a genome-scale metabolic model of an organism or community that the file does not name. It holds 8 reactions and 6 genes.
The model file names no subsystems; reactions are grouped by the subsystem or pathway that their identifiers have in BiGG, VMH, KEGG or MetaCyc, so a group may be only a fragment of its pathway.

- 5,6-Dimethylbenzimidazole + H2O + Ammonium + Nicotinate D-ribonucleotide + 3 O2 <=> 3 Formate + 5 H+ + Phosphate + Riboflavin in the cytoplasm. dimethylbenzimidazole-riboflavin conversion, no gene assigned.
- GTP + 3 H2O => 2,5-Diamino-6-hydroxy-4-(5'-phosphoribosylamino)-pyrimidine + Formate + 2 H+ + Diphosphate in the chloroplast. GTP 7,8-8,9-dihydrolase (diphosphate-forming), encoded by COBRAProtein694 [maker_Scaffold_779-snap-gene-0.84] or COBRAProtein693 [genemark_Scaffold_98-abinit-gene-0.37].
- 2,5-Diamino-6-hydroxy-4-(5'-phosphoribosylamino)-pyrimidine + H2O => 5-Amino-6-(5'-phosphoribosylamino)uracil + Ammonium in the chloroplast. 2,5-Diamino-6-hydroxy-4-(5-phosphoribosylamino)-pyrimidine 2-aminohydrolase, encoded by COBRAProtein691 [snap_masked_Scaffold_118-abinit-gene-0.57] or COBRAProtein690 [genemark_Scaffold_440-abinit-gene-0.3].
- 5-Amino-6-(5'-phosphoribosylamino)uracil + H+ + NADPH => 5-Amino-6-(5'-phosphoribitylamino)uracil + NADP+ in the chloroplast. 5-amino-6-(5-phosphoribitylamino)uracil:NADP+ 1'-oxidoreductase (EC 1.1.1.193), encoded by COBRAProtein691 [snap_masked_Scaffold_118-abinit-gene-0.57] or COBRAProtein690 [genemark_Scaffold_440-abinit-gene-0.3].
- 5-Amino-6-(5'-phosphoribitylamino)uracil + H2O => 4-(1-D-Ribitylamino)-5-aminouracil + Phosphate in the chloroplast. 5-Amino-6-(1-D-ribitylamino)uracil synthase (EC 3.1.3.-, 3.1.3.104), no gene assigned.
- 4-(1-D-Ribitylamino)-5-aminouracil + 3,4-dihydroxy-2-butanone 4-phosphate => 6,7-Dimethyl-8-(1-D-ribityl)lumazine + H+ + 2 H2O + Phosphate in the chloroplast. 6,7-Dimethyl-8-(1-D-ribityl)lumazine:6,7-dimethyl-8-(1-D-ribityl) lumazine 2,3-butanediyltransferase (EC 2.5.1.78, 2.5.1.9), encoded by COBRAProtein692 [maker_Scaffold_1773-augustus-gene-0.23].
- 2 6,7-Dimethyl-8-(1-D-ribityl)lumazine + H+ => 4-(1-D-Ribitylamino)-5-aminouracil + Riboflavin in the chloroplast. riboflavin synthase (EC 2.5.1.9), encoded by COBRAProtein696 [genemark_Scaffold_1945-abinit-gene-0.3].
- alpha-D-Ribose 5-phosphate => 3,4-dihydroxy-2-butanone 4-phosphate + Formate + H+ in the chloroplast. D-ribulose 5-phosphate formate-lyase, encoded by COBRAProtein694 [maker_Scaffold_779-snap-gene-0.84].

Genes: COBRAProtein691, COBRAProtein690, COBRAProtein692, COBRAProtein694, COBRAProtein693, COBRAProtein696